Pathway: D-Amino acid metabolism - Allobosea sp. RAC05
KEGG pathway bos00470
Organism: Allobosea sp. RAC05 (Prokaryotes > Bacteria > Alphaproteobacteria > Allobosea)
Projected from a reference pathway through KEGG orthologs, so not all of it need apply to this organism.
Class: Metabolism > Metabolism of other amino acids

## Hydroxyproline degradation, trans-4-hydroxy-L-proline => 2-oxoglutarate (module M00948, partly present)
Step 1: Hydroxyproline <=> cis-4-Hydroxy-D-proline (R03296, EC 5.1.1.8). Catalysed by 4-hydroxyproline epimerase: prpA (BSY19_3324).
Step 2: cis-4-Hydroxy-D-proline => 1-Pyrroline-4-hydroxy-2-carboxylate. cis-4-Hydroxy-D-proline + Acceptor <=> 1-Pyrroline-4-hydroxy-2-carboxylate + Reduced acceptor (R11428, EC 1.5.99.-). Catalysed by D-hydroxyproline dehydrogenase subunit gamma: BSY19_4078.
Step 3: 1-Pyrroline-4-hydroxy-2-carboxylate => 2,5-Dioxopentanoate. 1-Pyrroline-4-hydroxy-2-carboxylate + H2O <=> 2,5-Dioxopentanoate + Ammonia (R02280, EC 3.5.4.22). Catalysed by 1-pyrroline-4-hydroxy-2-carboxylate deaminase: dapA (BSY19_3803).
Step 4: 2,5-Dioxopentanoate => 2-Oxoglutarate. Reaction R00264. No gene is listed for this step.

## Further reactions
- D-Ornithine <=> 5-Amino-2-oxopentanoic acid. D-Ornithine + 2-Oxo acid <=> 5-Amino-2-oxopentanoic acid + D-Amino acid (R02459, EC 2.6.1.21). Catalysed by D-alanine transaminase: BSY19_1805.
- D-Arginine <=> 5-Guanidino-2-oxopentanoate. D-Arginine + 2-Oxo acid <=> 5-Guanidino-2-oxopentanoate + D-Amino acid (R02924, EC 2.6.1.21). Catalysed by D-alanine transaminase: BSY19_1805.
- L-Arginine <=> D-Arginine (R00567, EC 5.1.1.10). Catalysed by amino-acid racemase: BSY19_3482.
- L-Alanine <=> D-Alanine (R00401, EC 5.1.1.1). Catalysed by alanine racemase: alr (BSY19_2498).
- D-Alanine <=> Pyruvate. D-Alanine + 2-Oxoglutarate <=> Pyruvate + D-Glutamate (R01148, EC 2.6.1.21). Catalysed by D-alanine transaminase: BSY19_1805.
- D-Alanine => D-Alanyl-D-alanine. ATP + 2 D-Alanine <=> ADP + Orthophosphate + D-Alanyl-D-alanine (R01150, EC 6.3.2.4). Catalysed by D-alanine-D-alanine ligase: BSY19_1897.
- D-Alanine <=> Pyruvate. D-Amino acid + Pyruvate <=> 2-Oxo acid + D-Alanine (R01344, EC 2.6.1.21). Catalysed by D-alanine transaminase: BSY19_1805.
- L-Glutamine <=> D-Glutamine (R00579, EC 5.1.1.10). Catalysed by amino-acid racemase: BSY19_3482.
- D-Glutamine => D-Glutamate. D-Glutamine + H2O <=> D-Glutamate + Ammonia (R01579, EC 3.5.1.2). Catalysed by glutaminase: glsA (BSY19_419); phosphoribosylformylglycinamidine synthase subunit PurQ / glutaminase: purQ (BSY19_234).
- D-Glutamate => UDP-N-acetylmuramoyl-L-alanyl-D-glutamate. ATP + UDP-N-acetylmuramoyl-L-alanine + D-Glutamate <=> ADP + Orthophosphate + UDP-N-acetylmuramoyl-L-alanyl-D-glutamate (R02783, EC 6.3.2.9). Catalysed by UDP-N-acetylmuramoylalanine--D-glutamate ligase: murD (BSY19_3541).
- L-Glutamate <=> D-Glutamate (R00260, EC 5.1.1.3). Catalysed by glutamate racemase: murI (BSY19_3338).
- L-Serine <=> D-Serine (R00589, EC 5.1.1.10). Catalysed by amino-acid racemase: BSY19_3482.
- L-Ornithine <=> D-Ornithine (R00672, EC 5.1.1.10). Catalysed by amino-acid racemase: BSY19_3482.
- D-Phenylalanine <=> Phenylpyruvate. D-Phenylalanine + 2-Oxoglutarate <=> Phenylpyruvate + D-Glutamate (R01582, EC 2.6.1.21). Catalysed by D-alanine transaminase: BSY19_1805.
- L-Cysteine <=> D-Cysteine (R00903, EC 5.1.1.10). Catalysed by amino-acid racemase: BSY19_3482.
- L-Proline <=> D-Proline (R01255, EC 5.1.1.4). Catalysed by proline racemase: BSY19_557.
- D-Threonine <=> Acetaldehyde + Glycine. D-Threonine <=> Glycine + Acetaldehyde (R08195, EC 4.1.2.42). Catalysed by D-threonine aldolase: BSY19_202.
- LL-2,6-Diaminoheptanedioate <=> meso-2,6-Diaminoheptanedioate (R02735, EC 5.1.1.7). Catalysed by diaminopimelate epimerase: dapF (BSY19_3710).
- meso-2,6-Diaminoheptanedioate => L-Lysine. meso-2,6-Diaminoheptanedioate <=> L-Lysine + CO2 (R00451, EC 4.1.1.20). Catalysed by diaminopimelate decarboxylase: lysA (BSY19_4276).
- L-Lysine <=> D-Lysine (R00460, EC 5.1.1.10). Catalysed by amino-acid racemase: BSY19_3482.
- D-Lysine => 6-Amino-2-oxohexanoate. D-Lysine + 2-Oxo acid <=> 6-Amino-2-oxohexanoate + D-Amino acid (R02851, EC 2.6.1.21). Catalysed by D-alanine transaminase: BSY19_1805.
